D-Amino acid metabolism - Streptococcus pyogenes STAB901 (serotype M44)
KEGG pathway spyo00470
Organism: Streptococcus pyogenes STAB901 (serotype M44) (Prokaryotes > Bacteria > Bacilli > Streptococcus)
Derived from the reference map by orthology, which does not show that the pathway is active here.
Class: Metabolism > Metabolism of other amino acids

Reactions:
  D-Alanine => O-D-Alanyl-poly(ribitol phosphate). ATP + D-Alanine + Poly(ribitol phosphate) <=> AMP + Diphosphate + O-D-Alanyl-poly(ribitol phosphate) (R02718, EC 6.1.1.13). Catalysed by D-alanine--poly(phosphoribitol) ligase subunit 1: STAB901_05620; D-alanine--poly(phosphoribitol) ligase subunit 2: STAB901_05610.
  L-Glutamate <=> D-Glutamate (R00260, EC 5.1.1.3). Catalysed by glutamate racemase: STAB901_01755.
